Alternate Carbon Metabolism in an organism or community that the file does not name
Subsystem of pig_core (SizheQiu/PigGEM2025), a genome-scale metabolic model of an organism or community that the file does not name. It holds 12 reactions and 58 genes.
The model file names no subsystems; reactions are grouped by the subsystem or pathway that their identifiers have in BiGG, VMH, KEGG or MetaCyc, so a group may be only a fragment of its pathway.

reaction | equation | compartment | EC | gene rule | PMID
ALDD2y: Aldehyde dehydrogenase (acetaldehyde, NADP) | Acetaldehyde + H2O + NADP+ => Acetate + 2 H+ + NADPH | cytosol | 1.2.1.-, 1.2.1.4, 1.2.1.5 | XP_013836817.1 or XP_003132080.1 or XP_020923604.1 or XP_020935785.1 or XP_020935783.1 or XP_020935782.1 or XP_020938397.1 or XP_020938396.1 or XP_020938395.1 or XP_020938394.1 or XP_013849471.2 or NP_001302522.1 or XP_020935789.1 or XP_020945146.1 or XP_005663205.1 or XP_020950265.1 or XP_020950257.1 or XP_020950268.1 or XP_020920570.1 or XP_020954233.1 or NP_001038076.1 or XP_003353634.1 or XP_001926622.4 or XP_020953871.1 or NP_001231576.1 or XP_020935789.1 or XP_020923604.1 or XP_003132080.1 or XP_013836817.1 or XP_020935785.1 or XP_020935783.1 or XP_020935782.1 or XP_020938397.1 or XP_020938396.1 or XP_020938395.1 or XP_020938394.1 or XP_013849471.2 or NP_001302522.1 or XP_020938397.1 or XP_020938396.1 or XP_020938395.1 or XP_020938394.1 or XP_013849471.2 or XP_020935789.1 or XP_020935785.1 or XP_020935783.1 or XP_020935782.1 or NP_001302522.1 or XP_003132080.1 or XP_020923604.1 or XP_013836817.1 or XP_003132080.1 or XP_020923604.1 or XP_013836817.1 or XP_020935785.1 or XP_020935783.1 or XP_020935782.1 or NP_001302522.1 or XP_020938397.1 or XP_020938396.1 or XP_020938395.1 or XP_020938394.1 or XP_013849471.2 or XP_020935789.1 | -
ALDD2x: Aldehyde dehydrogenase (acetaldehyde, NAD) | Acetaldehyde + H2O + NAD+ => Acetate + 2 H+ + NADH | cytosol | 1.2.1.3, 1.2.1.5 | XP_020920570.1 or XP_020950265.1 or XP_020950257.1 or XP_020954233.1 or NP_001038076.1 or XP_003353634.1 or XP_020950268.1 or XP_020938397.1 or XP_020938396.1 or XP_020938395.1 or XP_020938394.1 or XP_013849471.2 or XP_020935789.1 or XP_020935785.1 or XP_020935783.1 or XP_020935782.1 or NP_001302522.1 or XP_003132080.1 or XP_020923604.1 or XP_013836817.1 or XP_020945146.1 or XP_005663205.1 or XP_020950265.1 or XP_020950257.1 or XP_020950268.1 or XP_020920570.1 or XP_020954233.1 or NP_001038076.1 or XP_003353634.1 or XP_001926622.4 or XP_020953871.1 or NP_001231576.1 or XP_020935789.1 or XP_020923604.1 or XP_003132080.1 or XP_013836817.1 or XP_020935785.1 or XP_020935783.1 or XP_020935782.1 or XP_020938397.1 or XP_020938396.1 or XP_020938395.1 or XP_020938394.1 or XP_013849471.2 or NP_001302522.1 or XP_003132080.1 or XP_020923604.1 or XP_013836817.1 or XP_020935785.1 or XP_020935783.1 or XP_020935782.1 or NP_001302522.1 or XP_020938397.1 or XP_020938396.1 or XP_020938395.1 or XP_020938394.1 or XP_013849471.2 or XP_020935789.1 or XP_013850523.2 or XP_020954233.1 or XP_003353634.1 or XP_020950265.1 or XP_020950257.1 or XP_020920570.1 or NP_001038076.1 or XP_020950268.1 or XP_013836817.1 or XP_003132080.1 or XP_020923604.1 or XP_020935785.1 or XP_020935783.1 or XP_020935782.1 or XP_020938397.1 or XP_020938396.1 or XP_020938395.1 or XP_020938394.1 or XP_013849471.2 or NP_001302522.1 or XP_020935789.1 | -
RBK: Ribokinase | ATP + D-Ribose => ADP + H+ + Alpha-D-Ribose 5-phosphate | cytosol | 2.7.1.15 | NP_001302705.1 or XP_020941460.1 or XP_020941461.1 | -
DRBK: Deoxyribokinase | ATP + Deoxyribose => 2-Deoxy-D-ribose 5-phosphate + ADP + H+ | cytosol | 2.7.1.15 | NP_001302705.1 or XP_020941460.1 or XP_020941461.1 | -
UGLT: UDPglucose--hexose-1-phosphate uridylyltransferase | Alpha-D-Galactose 1-phosphate + UDPglucose <=> D-Glucose 1-phosphate + UDPgalactose | cytosol | 2.7.7.12 | XP_005668100.1 or XP_003357765.1 or XP_005668101.1 | -
PGMT: Phosphoglucomutase | D-Glucose 1-phosphate <=> D-Glucose 6-phosphate | cytosol | 5.4.2.2, 5.4.2.5, 5.4.2.8 | XP_020949232.1 or NP_001233247.1 or XP_020949230.1 or XP_003121981.4 or XP_003128958.1 or XP_003129687.1 | -
UDPG4E: UDPglucose 4-epimerase | UDPglucose <=> UDPgalactose | cytosol | 5.1.3.2 | XP_020951188.1 or XP_003356250.1 | -
MMCD: Methylmalonyl-CoA decarboxylase | H+ + (S)-Methylmalonyl-CoA => CO2 + Propanoyl-CoA | cytosol | 4.1.1.41, 4.1.1.9 | XP_020949400.1 or XP_020949399.1 | -
ALDD19xr: Aldehyde dehydrogenase (phenylacetaldehyde, NAD) | H2O + NAD+ + Phenylacetaldehyde => 2 H+ + NADH + Phenylacetic acid | cytosol | 1.2.1.39, 1.2.1.5 | XP_003132080.1 or XP_020923604.1 or XP_013836817.1 or XP_020935785.1 or XP_020935783.1 or XP_020935782.1 or NP_001302522.1 or XP_020938397.1 or XP_020938396.1 or XP_020938395.1 or XP_020938394.1 or XP_013849471.2 or XP_020935789.1 or XP_020938397.1 or XP_020938396.1 or XP_020938395.1 or XP_020938394.1 or XP_013849471.2 or XP_020935789.1 or XP_020935785.1 or XP_020935783.1 or XP_020935782.1 or NP_001302522.1 or XP_003132080.1 or XP_020923604.1 or XP_013836817.1 or XP_020954233.1 or XP_003353634.1 or XP_020950265.1 or XP_020950257.1 or XP_020920570.1 or NP_001038076.1 or XP_020950268.1 or XP_013836817.1 or XP_003132080.1 or XP_020923604.1 or XP_020935785.1 or XP_020935783.1 or XP_020935782.1 or XP_020938397.1 or XP_020938396.1 or XP_020938395.1 or XP_020938394.1 or XP_013849471.2 or NP_001302522.1 or XP_020935789.1 | -
PMANM: Phosphomannomutase | D-Mannose 1-phosphate <=> D-Mannose 6-phosphate | cytosol | 5.4.2.8 | XP_003128958.1 or XP_003129687.1 or XP_020942313.1 or XP_020942316.1 or XP_020942315.1 or XP_020942317.1 or XP_020942314.1 or NP_001171824.1 or XP_020942313.1 or XP_020942316.1 or XP_020942317.1 or XP_020942315.1 or XP_020942314.1 or NP_001171824.1 | -
MAN6PI: Mannose-6-phosphate isomerase | D-Mannose 6-phosphate <=> D-Fructose 6-phosphate | cytosol | 5.3.1.8 | NP_001240850.1 | -
AMANK: N-acetyl-D-mannosamine kinase | N-Acetyl-D-mannosamine + ATP => N-Acetyl-D-mannosamine 6-phosphate + ADP + H+ | cytosol | 2.7.1.60 | NP_001161102.1 or XP_020939649.1 or XP_020939645.1 or XP_020939643.1 or XP_020939655.1 or XP_020943049.1 or XP_005662537.1 or XP_005662536.1 or XP_003125091.3 | -